Cardiolipin Biosynthesis CL(10:0/15:1(9Z)/15:1(11Z)/26:1(11Z)) (PW005042)

Organism: Saccharomyces cerevisiae S288C
Source: YMDB

Proteins:
Probable 1-acyl-sn-glycerol-3-phosphate acyltransferase (SLC1, YDL052C, P33333); Glycerol-3-phosphate O-acyltransferase 1 (GPT1, YBL011W, P32784); Glycerol-3-phosphate O-acyltransferase 2 (GPT2, YKR067W, P36148); Lysophospholipid acyltransferase (ALE1, YOR175C, Q08548); CDP-diacylglycerol--glycerol-3-phosphate 3-phosphatidyltransferase (PGS1, YCL004W, P25578); Phosphatidate cytidylyltransferase (CDS1, YBR029C, P38221); Cardiolipin synthase (CRD1, YDL142C, Q07560); Lipase 5 (TGL5, YOR081C, Q12043); Lipase 4 (TGL4, YKR089C, P36165); Phosphatidylglycerophosphatase GEP4, mitochondrial (GEP4, YHR100C, P38812); Taz1p (N1NWI7); Cld1p (N1P9W4); Mitochondrial distribution and morphology protein 35 (MDM35, YKL053C-A, O60200); Mitochondrial distribution and morphology protein 10 (MDM10, YAL010C, P18409); Maintenance of mitochondrial morphology protein 1 (MMM1, YLL006W, P41800); Mitochondrial distribution and morphology protein 34 (MDM34, YGL219C, P53083); Phosphatidate cytidylyltransferase, mitochondrial (TAM41, YGR046W, P53230); Protein UPS1, mitochondrial (UPS1, YLR193C, Q05776); Lysophosphatidic acid:oleoyl-CoA acyltransferase 1 (LOA1, YPR139C, Q06508); Mitochondrial distribution and morphology protein 12 (MDM12, YOL009C, Q92328)

Metabolites:
Coenzyme A; Glycerol 3-phosphate; Pyrophosphate; LPA(16:0/0:0); Cytidine triphosphate; Palmityl-CoA; Dihydroxyacetone phosphate; Cytidine monophosphate; NADPH; NADP; hexadec-2-enoyl-CoA; palmitoyl-CoA; hydron; water; phosphate; PA(16:0/16:1(9Z)); CL(10:0/15:1(9Z)/15:1(11Z)/26:1(11Z)); 1-MLCL(0:0/16:0/16:0/16:0); 2-MLCL(16:0/16:0/16:0/0:0); CDP-DG(10:0/15:1(9Z)); CDP-DG(15:1(11Z)/26:1(11Z)); PA(10:0/15:1(9Z)); PGP(16:0/16:0); PG(16:0/16:0); Glycerone phosphate

Reactions of these enzymes among the pathway's metabolites:
1. PA(10:0/15:1(9Z)) + Hydrogen Ion + Cytidine triphosphate => Pyrophosphate + CDP-DG(10:0/15:1(9Z)); enzyme: Phosphatidate cytidylyltransferase (CDS1), Phosphatidate cytidylyltransferase, mitochondrial (TAM41)
2. CDP-DG(10:0/15:1(9Z)) + Glycerol 3-phosphate => PGP(16:0/16:0) + Hydrogen Ion + Cytidine monophosphate; enzyme: CDP-diacylglycerol--glycerol-3-phosphate 3-phosphatidyltransferase (PGS1)
3. PGP(16:0/16:0) + water => phosphate + PG(16:0/16:0); enzyme: Phosphatidylglycerophosphatase GEP4, mitochondrial (GEP4)
4. PG(16:0/16:0) + CDP-DG(15:1(11Z)/26:1(11Z)) => Cytidine monophosphate + Hydrogen Ion + CL(10:0/15:1(9Z)/15:1(11Z)/26:1(11Z)); enzyme: Cardiolipin synthase (CRD1)
5. CL(10:0/15:1(9Z)/15:1(11Z)/26:1(11Z)) => 1-MLCL(0:0/16:0/16:0/16:0); enzyme: Cld1p (N1P9W4)
6. 2-MLCL(16:0/16:0/16:0/0:0) => CL(10:0/15:1(9Z)/15:1(11Z)/26:1(11Z)); enzyme: Taz1p (N1NWI7)